m9-EX_glcn_e:10.0-EX_tyr__L_e:15.0Context_Model (extrevaro/e-merlin): Cofactor and Prosthetic Group Biosynthesis
Organism: Escherichia coli str. K-12 substr. MG1655
137 reactions and 127 genes.
The model file names no subsystems; reactions are grouped by the subsystem or pathway that their identifiers have in BiGG, VMH, KEGG or MetaCyc, so a group may be only a fragment of its pathway.

reaction | equation | compartment | EC | gene rule | PMID
Acyl-carrier protein synthase | Apoprotein + CoA => Acyl carrier protein + H+ + Adenosine 3',5'-bisphosphate | cytosol | 2.7.8.7 | acpS [b2563] or acpT [b3475] | -
4-amino-4-deoxychorismate synthase | Chorismate + L-Glutamine => 4-amino-4-deoxychorismate + L-Glutamate | cytosol | 2.6.1.85 | pabB [b1812] and pabA [b3360] | -
4-aminobenzoate synthase | 4-amino-4-deoxychorismate => 4-Aminobenzoate + H+ + Pyruvate | cytosol | 4.1.3.38 | pabC [b1096] | -
Dihydropteroate synthase | 6-hydroxymethyl-dihydropterin pyrophosphate + 4-Aminobenzoate => Dihydropteroate + Diphosphate | cytosol | 2.5.1.15 | folP [b3177] | -
Dihydrofolate synthase | ATP C10H12N5O13P3 + Dihydropteroate + L-Glutamate => ADP C10H12N5O10P2 + 7,8-Dihydrofolate + H+ + Phosphate | cytosol | 6.3.2.12, 6.3.2.17 | folC [b2315] | -
Dihydrofolate reductase | 7,8-Dihydrofolate + H+ + NADPH <=> NADP+ + 5,6,7,8-Tetrahydrofolate | cytosol | 1.5.1.3 | folA [b0048] or folM [b1606] | -
1-deoxy-D-xylulose 5-phosphate synthase | Glyceraldehyde 3-phosphate + H+ + Pyruvate => CO2 + 1-deoxy-D-xylulose 5-phosphate | cytosol | 2.2.1.7 | dxs [b0420] | -
1-deoxy-D-xylulose reductoisomerase | 1-deoxy-D-xylulose 5-phosphate + H+ + NADPH => 2-C-methyl-D-erythritol 4-phosphate + NADP+ | cytosol | 1.1.1.267 | dxr [b0173] | -
2-C-methyl-D-erythritol 4-phosphate cytidylyltransferase | 2-C-methyl-D-erythritol 4-phosphate + CTP C9H12N3O14P3 + H+ => 4-(cytidine 5'-diphospho)-2-C-methyl-D-erythritol + Diphosphate | cytosol | 2.7.7.60 | ispD [b2747] | -
4-(cytidine 5'-diphospho)-2-C-methyl-D-erythritol kinase | 4-(cytidine 5'-diphospho)-2-C-methyl-D-erythritol + ATP C10H12N5O13P3 => ADP C10H12N5O10P2 + 2-phospho-4-(cytidine 5'-diphospho)-2-C-methyl-D-erythritol + H+ | cytosol | 2.7.1.148 | ispE [b1208] | -
2-C-methyl-D-erythritol 2,4-cyclodiphosphate synthase | 2-phospho-4-(cytidine 5'-diphospho)-2-C-methyl-D-erythritol => 2-C-methyl-D-erythritol 2,4-cyclodiphosphate + CMP C9H12N3O8P | cytosol | 4.6.1.12 | ispF [b2746] | -
2C-methyl-D-erythritol 2,4 cyclodiphosphate dehydratase | 2-C-methyl-D-erythritol 2,4-cyclodiphosphate + 2 Flavodoxin reduced + H+ => 2 Flavodoxin semi oxidized + 1-hydroxy-2-methyl-2-(E)-butenyl 4-diphosphate + H2O | cytosol | - | (fldA [b0684] and ispG [b2515]) or (ispG [b2515] and fldB [b2895]) | -
1-hydroxy-2-methyl-2-(E)-butenyl 4-diphosphate reductase (dmpp) | H+ + 1-hydroxy-2-methyl-2-(E)-butenyl 4-diphosphate + NADH => Dimethylallyl diphosphate + H2O + NAD+ | cytosol | 1.17.1.2 | ispH [b0029] | -
Dimethylallyltranstransferase | Dimethylallyl diphosphate + Isopentenyl diphosphate => Geranyl diphosphate + Diphosphate | cytosol | 2.5.1.1 | ispA [b0421] | -
Geranyltranstransferase | Geranyl diphosphate + Isopentenyl diphosphate => Farnesyl diphosphate + Diphosphate | cytosol | 2.5.1.10 | ispA [b0421] | -
Heme O synthase | Farnesyl diphosphate + H2O + Protoheme C34H30FeN4O4 => Heme O C49H56FeN4O5 + Diphosphate | cytosol | 2.5.1.- | cyoE [b0428] | -
Octaprenyl pyrophosphate synthase | Farnesyl diphosphate + 5 Isopentenyl diphosphate => All-trans-Octaprenyl diphosphate + 5 Diphosphate | cytosol | 2.5.1.90 | ispB [b3187] | -
1,4-dihydroxy-2-naphthoate octaprenyltransferase | 1,4-Dihydroxy-2-naphthoate + All-trans-Octaprenyl diphosphate + H+ => 2-Demethylmenaquinol 8 + CO2 + Diphosphate | cytosol | 2.5.1.74 | menA [b3930] | -
S-adenosylmethione:2-demthylmenaquinole methyltransferase (menaquinone 8) | 2-Demethylmenaquinol 8 + S-Adenosyl-L-methionine => S-Adenosyl-L-homocysteine + H+ + Menaquinol 8 | cytosol | 2.1.1.163 | ubiE [b3833] | -
Hydroxybenzoate octaprenyltransferase | 4-Hydroxybenzoate + All-trans-Octaprenyl diphosphate => 3-Octaprenyl-4-hydroxybenzoate + Diphosphate | cytosol | 2.5.1.39 | ubiA [b4040] | -
Octaprenyl-hydroxybenzoate decarboxylase | 3-Octaprenyl-4-hydroxybenzoate + H+ => 2-Octaprenylphenol + CO2 | cytosol | 4.1.1.98 | ubiX [b2311] and ubiD [b3843] | -
2-Octaprenylphenol hydroxylase (anaerobic) | 2-Octaprenylphenol + 2 ATP C10H12N5O13P3 + 3 H2O + NAD+ => 2 ADP C10H12N5O10P2 + 2-Octaprenyl-6-hydroxyphenol + 3 H+ + NADH + 2 Phosphate | cytosol | - | - | -
2-octaprenyl-6-hydroxyphenol methylase | 2-Octaprenyl-6-hydroxyphenol + S-Adenosyl-L-methionine => S-Adenosyl-L-homocysteine + 2-Octaprenyl-6-methoxyphenol + H+ | cytosol | 2.1.1.222 | ubiG [b2232] | -
2-octaprenyl-6-methoxyphenol hydroxylase (anaerobic) | 2-Octaprenyl-6-methoxyphenol + 2 ATP C10H12N5O13P3 + 3 H2O + NAD+ => 2 ADP C10H12N5O10P2 + 2-Octaprenyl-6-methoxy-1,4-benzoquinol + 3 H+ + NADH + 2 Phosphate | cytosol | - | - | -
2-Octaprenyl-6-methoxy-benzoquinol methylase | 2-Octaprenyl-6-methoxy-1,4-benzoquinol + S-Adenosyl-L-methionine => S-Adenosyl-L-homocysteine + 2-Octaprenyl-3-methyl-6-methoxy- 1,4-benzoquinol + H+ | cytosol | 2.1.1.201 | ubiE [b3833] | -
2-Octaprenyl-3-methyl-6-methoxy-1,4-benzoquinol hydroxylase (anaerobic) | 2-Octaprenyl-3-methyl-6-methoxy- 1,4-benzoquinol + 2 ATP C10H12N5O13P3 + 3 H2O + NAD+ => 2 ADP C10H12N5O10P2 + 2-Octaprenyl-3-methyl-5-hydroxy-6-methoxy-1,4-benzoquinol + 3 H+ + NADH + 2 Phosphate | cytosol | - | - | -
3-Dimethylubiquinonol 3-methyltransferase | 2-Octaprenyl-3-methyl-5-hydroxy-6-methoxy-1,4-benzoquinol + S-Adenosyl-L-methionine => S-Adenosyl-L-homocysteine + H+ + Ubiquinol-8 | cytosol | 2.1.1.64 | ubiG [b2232] | -
Undecaprenyl diphosphate synthase | Farnesyl diphosphate + 8 Isopentenyl diphosphate => 8 Diphosphate + Undecaprenyl diphosphate | cytosol | 2.5.1, 2.5.1.31, 2.5.1. | ispU [b0174] | -
1-hydroxy-2-methyl-2-(E)-butenyl 4-diphosphate reductase (ipdp) | H+ + 1-hydroxy-2-methyl-2-(E)-butenyl 4-diphosphate + NADH => H2O + NAD+ + Isopentenyl diphosphate | cytosol | 1.17.1.2 | ispH [b0029] | -
Pyridoxine 5'-phosphate synthase | 1-deoxy-D-xylulose 5-phosphate + NAD+ + O-Phospho-4-hydroxy-L-threonine => CO2 + H+ + 2 H2O + Pyridoxine 5'-phosphate + NADH + Phosphate | cytosol | - | pdxA [b0052] and pdxJ [b2564] | -
Pyridoxine 5'-phosphate oxidase (anaerboic | Pyridoxine 5'-phosphate + NAD+ => H+ + NADH + Pyridoxal 5'-phosphate | cytosol | - | - | -
Glutamyl-tRNA synthetase | ATP C10H12N5O13P3 + L-Glutamate + TRNA (Glu) => AMP C10H12N5O7P + L-Glutamyl-tRNA(Glu) + Diphosphate | cytosol | 6.1.1, 6.1.1.17, 6.1.1.24 | gltX [b2400] | -
Glutamyl-tRNA reductase | L-Glutamyl-tRNA(Glu) + H+ + NADPH => L-Glutamate 1-semialdehyde + NADP+ + TRNA (Glu) | cytosol | 1.2.1.70 | hemA [b1210] | -
Glutamate-1-semialdehyde aminotransferase | L-Glutamate 1-semialdehyde <=> 5-Amino-4-oxopentanoate | cytosol | 5.4.3.8 | hemL [b0154] | -
Porphobilinogen synthase | 2 5-Amino-4-oxopentanoate => H+ + 2 H2O + Porphobilinogen | cytosol | 4.2.1.24 | hemB [b0369] | -
Hydroxymethylbilane synthase | H2O + 4 Porphobilinogen => Hydroxymethylbilane + 4 Ammonium | cytosol | 2.5.1.61, 4.3.1.8 | hemC [b3805] | -
Uroporphyrinogen-III synthase | Hydroxymethylbilane => H2O + Uroporphyrinogen III | cytosol | 4.2.1.75 | hemD [b3804] | -
Uroporphyrinogen methyltransferase | 2 S-Adenosyl-L-methionine + Uroporphyrinogen III => 2 S-Adenosyl-L-homocysteine + Dihydrosirohydrochlorin + H+ | cytosol | 2.1.1.107 | cysG [b3368] or hemX [b3803] | -
Sirohydrochlorin dehydrogenase (NAD) | Dihydrosirohydrochlorin + NAD+ => H+ + NADH + Sirohydrochlorin | cytosol | 1.3.1.76 | cysG [b3368] | -
Sirohydrochlorin ferrochelatase | Fe2+ + Sirohydrochlorin => 3 H+ + Siroheme C42H36FeN4O16 | cytosol | 4.99.1.4 | cysG [b3368] | -
Uroporphyrinogen decarboxylase (uroporphyrinogen III) | 4 H+ + Uroporphyrinogen III => 4 CO2 + Coproporphyrinogen III | cytosol | 4.1.1.37 | hemE [b3997] | -
Oxygen Independent coproporphyrinogen-III oxidase | 2 S-Adenosyl-L-methionine + Coproporphyrinogen III => 2 5'-Deoxyadenosine + 2 CO2 + 2 L-Methionine + Protoporphyrinogen IX | cytosol | 1.3.98.3, 1.3.99.22 | hemN [b3867] | -
5'-deoxyadenosine nuclosidase | 5'-Deoxyadenosine + H2O => 5'-deoxyribose + Adenine | cytosol | - | mtn [b0159] | -
Protoporphyrinogen oxidase (anaerobic) | 3 Fumarate + Protoporphyrinogen IX => Protoporphyrin + 3 Succinate | cytosol | 1.3.3.4 | hemG [b3850] | -
Ferrochelatase | Fe2+ + Protoporphyrin => 2 H+ + Protoheme C34H30FeN4O4 | cytosol | 4.99.1.1 | hemH [b0475] | -
O-Phospho-4-hydroxy-L-threonine:2-oxoglutarate aminotransferase | L-Glutamate + 2-Oxo-3-hydroxy-4-phosphobutanoate <=> 2-Oxoglutarate + O-Phospho-4-hydroxy-L-threonine | cytosol | 2.6.1.52 | serC [b0907] | -
2-succinyl-5-enolpyruvyl-6-hydroxy-3-cyclohexene-1-carboxylate synthase | 2-Oxoglutarate + H+ + Isochorismate => 2-succinyl-5-enolpyruvyl-6-hydroxy-3-cyclohexene-1-carboxylate + CO2 | cytosol | 2.2.1.9 | menD [b2264] | -
2-succinyl-6-hydroxy-2,4-cyclohexadiene 1-carboxylate synthase | 2-succinyl-5-enolpyruvyl-6-hydroxy-3-cyclohexene-1-carboxylate => 2-Succinyl-6-hydroxy-2,4-cyclohexadiene-1-carboxylate + Pyruvate | cytosol | 4.2.99.20 | menH [b2263] | -
O-succinylbenzoate-CoA synthase | 2-Succinyl-6-hydroxy-2,4-cyclohexadiene-1-carboxylate => H2O + O-Succinylbenzoate | cytosol | 4.2.1.113 | menC [b2261] | -
O-succinylbenzoate-CoA ligase | ATP C10H12N5O13P3 + CoA + O-Succinylbenzoate => AMP C10H12N5O7P + Diphosphate + O-Succinylbenzoyl-CoA | cytosol | 6.2.1.26 | menE [b2260] | -
1,4-dihydroxy-2-napthoyl-CoA synthase | H+ + O-Succinylbenzoyl-CoA => 1,4-dihydroxy-2-napthoyl-CoA + H2O | cytosol | - | menB [b2262] | -
1,4-dihydroxy-2-napthoyl-CoA thioesterase | 1,4-dihydroxy-2-napthoyl-CoA + H2O => 1,4-Dihydroxy-2-naphthoate + CoA + H+ | cytosol | - | ybgC [b0736] | -
Aspartate 1-decarboxylase | L-Aspartate + H+ => Beta-Alanine + CO2 | cytosol | 4.1.1.11, 4.1.1.15 | panD [b0131] | -
Pantothenate synthase | Beta-Alanine + ATP C10H12N5O13P3 + (R)-Pantoate => AMP C10H12N5O7P + H+ + (R)-Pantothenate + Diphosphate | cytosol | 6.3.2.1 | panC [b0133] | -
Pantothenate kinase | ATP C10H12N5O13P3 + (R)-Pantothenate => ADP C10H12N5O10P2 + D-4'-Phosphopantothenate + H+ | cytosol | 2.7.1.33 | coaA [b3974] | -
Phosphopantothenate-cysteine ligase | D-4'-Phosphopantothenate + CTP C9H12N3O14P3 + L-Cysteine => N-((R)-4-Phosphopantothenoyl)-L-cysteine + CMP C9H12N3O8P + H+ + Diphosphate | cytosol | 6.3.2.5 | dfp [b3639] | -
Phosphopantothenoylcysteine decarboxylase | N-((R)-4-Phosphopantothenoyl)-L-cysteine + H+ => CO2 + Pantetheine 4'-phosphate | cytosol | 4.1.1.36 | dfp [b3639] | -
Pantetheine-phosphate adenylyltransferase | ATP C10H12N5O13P3 + H+ + Pantetheine 4'-phosphate => Dephospho-CoA + Diphosphate | cytosol | 2.7.7.3 | coaD [b3634] | -
Dephospho-CoA kinase | ATP C10H12N5O13P3 + Dephospho-CoA => ADP C10H12N5O10P2 + CoA + H+ | cytosol | 2.7.1.24 | coaE [b0103] | -
Triphosphoribosyl-dephospho-CoA synthase | ATP C10H12N5O13P3 + Dephospho-CoA => 2'-(5''-triphosphoribosyl)-3'-dephospho-CoA + Adenine | cytosol | 2.4.2.52 | citG [b0613] | -
L-aspartate oxidase | L-Aspartate + O2 => H+ + Hydrogen peroxide + Iminoaspartate | cytosol | 1.4.3.16 | nadB [b2574] | -
Quinolinate synthase | Dihydroxyacetone phosphate + Iminoaspartate => 2 H2O + Phosphate + Quinolinate | cytosol | 2.5.1.72 | nadA [b0750] | -
Nicotinate-nucleotide diphosphorylase (carboxylating) | 2 H+ + 5-Phospho-alpha-D-ribose 1-diphosphate + Quinolinate => CO2 + Nicotinate D-ribonucleotide + Diphosphate | cytosol | 2.4.2.19 | nadC [b0109] | -
Cobinamide adenyltransferase | ATP C10H12N5O13P3 + Cobinamide + H+ <=> Adenosyl cobinamide + Inorganic triphosphate | cytosol | 2.5.1.17 | btuR [b1270] | -
Cob(I)alamin adenosyltransferase | ATP C10H12N5O13P3 + Cob(I)alamin + H+ <=> Adenosylcobalamin + Inorganic triphosphate | cytosol | 2.5.1.17 | btuR [b1270] | -
Chorismate pyruvate lyase | Chorismate => 4-Hydroxybenzoate + Pyruvate | cytosol | 4.1.3.40 | ubiC [b4039] | -
Cyclic pyranopterin monophosphate synthase | GTP C10H12N5O14P3 + H2O => Cyclic pyranopterin monophosphate + Diphosphate | cytosol | 4.1.99.18 | moaA [b0781] and moaC [b0783] | -
Molybdopterin synthase | Copper + Cyclic pyranopterin monophosphate + 2 MoaD Protein with thiocarboxylate => 5 H+ + 2 MoaD Protein with carboxylate + Molybdopterin | cytosol | - | moaD [b0784] and moaE [b0785] | -
Molybdopterin synthase sulfurylase | ATP C10H12N5O13P3 + H+ + MoaD Protein with carboxylate => MoaD Protein with bound AMP + Diphosphate | cytosol | - | moeB [b0826] | -
MoaD sulfuration (nadh, assumed) | MoaD Protein with bound AMP + NADH + IscS with bound sulfur => AMP C10H12N5O7P + MoaD Protein with thiocarboxylate + NAD+ + IscS sulfur acceptor protein | cytosol | - | moaD [b0784] and iscS [b2530] | -
ISC Cysteine desulfuration | L-Cysteine + IscS sulfur acceptor protein => L-Alanine + IscS with bound sulfur | cytosol | - | iscS [b2530] | -
8-amino-7-oxononanoate synthase | L-Alanine + Pimeloyl-[acyl-carrier protein] => 8-Amino-7-oxononanoate + Acyl carrier protein + CO2 | cytosol | 2.3.1.47 | bioF [b0776] | -
Adenosylmethionine-8-amino-7-oxononanoate transaminase | 8-Amino-7-oxononanoate + S-Adenosyl-L-methionine <=> S-Adenosyl-4-methylthio-2-oxobutanoate + 7,8-Diaminononanoate | cytosol | 2.6.1.62 | bioA [b0774] | -
Dethiobiotin synthase | ATP C10H12N5O13P3 + 7,8-Diaminononanoate + CO2 => ADP C10H12N5O10P2 + Dethiobiotin + 3 H+ + Phosphate | cytosol | 6.3.3.3 | bioD [b0778] | -
Biotin synthase | [2Fe-2S] iron-sulfur cluster + S-Adenosyl-L-methionine + Dethiobiotin => [2Fe-1S] desulfurated iron-sulfur cluster + 5'-Deoxyadenosine + Biotin + H+ + L-Methionine | cytosol | - | bioB [b0775] | -
ISC [2Fe-2S] regeneration | [2Fe-1S] desulfurated iron-sulfur cluster + IscS with bound sulfur + IscU scaffold protein => 4 H+ + IscS sulfur acceptor protein + IscU with bound [2Fe-2S] cluster | cytosol | - | iscU [b2529] and iscS [b2530] | -
ISC [2Fe-2S] Synthesis II | FADH2 + 2 Fe2+ + 2 IscS with bound sulfur + IscU with bound [2Fe-2S] cluster => FAD + 6 H+ + 2 IscS sulfur acceptor protein + IscU with two bound [2Fe-2S] clusters | cytosol | - | iscU [b2529] and iscS [b2530] and cyaY [b3807] | -
ISC [4Fe-4S] Reduction | FADH2 + 2 H+ + IscU with two bound [2Fe-2S] clusters => FAD + IscU with bound [4Fe-4S] cluster | cytosol | - | iscU [b2529] | -
ISC [4Fe-4S] Transfer | 4 H+ + IscU with bound [4Fe-4S] cluster => [4Fe-4S] iron-sulfur cluster + IscU scaffold protein | cytosol | - | iscA [b2528] and iscU [b2529] | -
Lipoate synthase | [4Fe-4S] iron-sulfur cluster + 2 S-Adenosyl-L-methionine + Octanoate (protein bound) + H+ + NAD+ => [2Fe-2S] iron-sulfur cluster + 2 Fe2+ + 2 5'-Deoxyadenosine + Lipoate (protein bound) + 2 L-Methionine + NADH | cytosol | - | lipA [b0628] | -
Iron-sulfur cluster repair | [3Fe-4S] damaged iron-sulfur cluster + Fe2+ => [4Fe-4S] iron-sulfur cluster | cytosol | - | ytfE [b4209] | -
ISC [2Fe-2S] Synthesis | FADH2 + 2 Fe2+ + 2 IscS with bound sulfur + IscU scaffold protein => FAD + 6 H+ + 2 IscS sulfur acceptor protein + IscU with bound [2Fe-2S] cluster | cytosol | - | iscU [b2529] and iscS [b2530] and cyaY [b3807] | -
ISC [2Fe-2S] Transfer | 4 H+ + IscU with bound [2Fe-2S] cluster => [2Fe-2S] iron-sulfur cluster + IscU scaffold protein | cytosol | - | iscA [b2528] and iscU [b2529] | -
Molybdopterin adenylyltransferase | ATP C10H12N5O13P3 + H+ + Molybdopterin => Adenylated molybdopterin + Diphosphate | cytosol | 2.7.7.75 | mog [b0009] | -
Bis-molybdenum cofactor synthase | Molybdenum cofactor + Adenylated molybdopterin => AMP C10H12N5O7P + Copper + Bis-molybdenum cofactor | cytosol | - | moeA [b0827] | -
Bis-molybdopterin guanine dinucleotide synthase (single GDP) | Bis-molybdenum cofactor + GTP C10H12N5O14P3 + H+ => Bis-molybdopterin mono-guanine dinucleotide + Diphosphate | cytosol | - | mobA [b3857] or (mobB [b3856] and mobA [b3857]) | -
Bis-molybdopterin guanine dinucleotide synthase | Bis-molybdopterin mono-guanine dinucleotide + GTP C10H12N5O14P3 + H+ => Bis-molybdopterin guanine dinucleotide + Diphosphate | cytosol | - | mobA [b3857] or (mobB [b3856] and mobA [b3857]) | -
Molybdenum cofactor synthase | 2 H+ + Molybdate + Adenylated molybdopterin => AMP C10H12N5O7P + Copper + H2O + Molybdenum cofactor | cytosol | - | moeA [b0827] | -
Molybdopterin cytidine dinucleotide synthase | CTP C9H12N3O14P3 + H+ + Molybdenum cofactor => Molybdopterin cytosine dinucleotide + Diphosphate | cytosol | - | mocA [b2877] | -
Molybdopterin guanine dinucleotide synthase | GTP C10H12N5O14P3 + H+ + Molybdenum cofactor => Molybdopterin guanine dinucleotide + Diphosphate | cytosol | - | mobA [b3857] or (mobB [b3856] and mobA [b3857]) | -
3,4-Dihydroxy-2-butanone-4-phosphate synthase | D-Ribulose 5-phosphate => 3,4-dihydroxy-2-butanone 4-phosphate + Formate + H+ | cytosol | 4.1.99.12 | ribB [b3041] | -
Riboflavin synthase | 4-(1-D-Ribitylamino)-5-aminouracil + 3,4-dihydroxy-2-butanone 4-phosphate => 6,7-Dimethyl-8-(1-D-ribityl)lumazine + 2 H2O + Phosphate | cytosol | 2.5.1.78, 2.5.1.9 | ribC [b1662] | -
Riboflavin synthase | 2 6,7-Dimethyl-8-(1-D-ribityl)lumazine => 4-(1-D-Ribitylamino)-5-aminouracil + Riboflavin C17H20N4O6 | cytosol | 2.5.1.9 | ribE [b0415] | -
Riboflavin kinase | ATP C10H12N5O13P3 + Riboflavin C17H20N4O6 => ADP C10H12N5O10P2 + FMN C17H19N4O9P + H+ | cytosol | 2.7.1.26 | ribF [b0025] | -
FMN adenylyltransferase | ATP C10H12N5O13P3 + FMN C17H19N4O9P + H+ => FAD + Diphosphate | cytosol | 2.7.7.2 | ribF [b0025] | -
FMN reductase | FMN C17H19N4O9P + H+ + NADH => Reduced FMN + NAD+ | cytosol | 1.5.1.-, 1.5.1.36, 1.5.1.39 | ssuE [b0937] or fre [b3844] | -
FMN reductase | FMN C17H19N4O9P + H+ + NADPH => Reduced FMN + NADP+ | cytosol | 1.5.1.-, 1.5.1.38, 1.5.1.39 | ssuE [b0937] or fre [b3844] or (cysI [b2763] and cysJ [b2764]) | -
Erythrose 4-phosphate dehydrogenase | D-Erythrose 4-phosphate + H2O + NAD+ <=> 4-Phospho-D-erythronate + 2 H+ + NADH | cytosol | 1.2.1.72 | gapA [b1779] or epd [b2927] | -
Erythronate 4-phosphate (4per) dehydrogenase | 4-Phospho-D-erythronate + NAD+ <=> 2-Oxo-3-hydroxy-4-phosphobutanoate + H+ + NADH | cytosol | 1.1.1.290 | pdxB [b2320] | -
FAD reductase | FAD + H+ + NADH => FADH2 + NAD+ | cytosol | 1.5.1.36, 1.5.1.37, 1.5.1.45 | fre [b3844] | -
Glutathione oxidoreductase | Oxidized glutathione + H+ + NADPH <=> 2 Reduced glutathione + NADP+ | cytosol | 1.8.1.7 | gor [b3500] | -
Glutathione hydralase (periplasmic) | Reduced glutathione + H2O => Cys Gly C5H10N2O3S + L-Glutamate | periplasm | 3.4.19, 3.4.19.13 | ggt [b3447] | -
GTP cyclohydrolase I | GTP C10H12N5O14P3 + H2O => 2-Amino-4-hydroxy-6-(erythro-1,2,3-trihydroxypropyl)dihydropteridine triphosphate + Formate + H+ | cytosol | 3.5.4.16 | folE [b2153] | -
Dihydroneopterin triphosphate pyrophosphatase | 2-Amino-4-hydroxy-6-(erythro-1,2,3-trihydroxypropyl)dihydropteridine triphosphate + H2O => Dihydroneopterin monophosphate + H+ + Diphosphate | cytosol | 3.6.1.67 | mutT [b0099] or nudB [b1865] | -
Dihydroneopterin monophosphate dephosphorylase | Dihydroneopterin monophosphate + H2O => Dihydroneopterin + Phosphate | cytosol | 3.6.1, 3.6.1.- | - | -
Dihydroneopterin aldolase reversible | Dihydroneopterin <=> 6-hydroxymethyl dihydropterin + Glycolaldehyde | cytosol | 4.1.2.25 | folB [b3058] | -
6-hydroxymethyl-dihydropterin pyrophosphokinase | 6-hydroxymethyl dihydropterin + ATP C10H12N5O13P3 => 6-hydroxymethyl-dihydropterin pyrophosphate + AMP C10H12N5O7P + H+ | cytosol | 2.7.6.3 | folK [b0142] | -
GTP cyclohydrolase II (25drapp) | GTP C10H12N5O14P3 + 3 H2O => 2,5-Diamino-6-(ribosylamino)-4-(3H)-pyrimidinone 5'-phosphate + Formate + 2 H+ + Diphosphate | cytosol | 3.5.4.25 | ribA [b1277] | -
Diaminohydroxyphosphoribosylaminopryrimidine deaminase (25drapp) | 2,5-Diamino-6-(ribosylamino)-4-(3H)-pyrimidinone 5'-phosphate + H+ + H2O => 5-Amino-6-(5'-phosphoribosylamino)uracil + Ammonium | cytosol | 3.5.4.26 | ribD [b0414] | -
5-amino-6-(5-phosphoribosylamino)uracil reductase | 5-Amino-6-(5'-phosphoribosylamino)uracil + H+ + NADPH => 5-Amino-6-(5'-phosphoribitylamino)uracil + NADP+ | cytosol | 1.1.1.193 | ribD [b0414] | -
Pyrimidine phosphatase | 5-Amino-6-(5'-phosphoribitylamino)uracil + H2O => 4-(1-D-Ribitylamino)-5-aminouracil + Phosphate | cytosol | 3.1.3.-, 3.1.3.104 | - | -
Lipoyl(octanoyl) transferase | H+ + Octanoyl-ACP (n-C8:0ACP) => Acyl carrier protein + Octanoate (protein bound) | cytosol | - | lipB [b0630] | -
Isochorismate synthase | Chorismate <=> Isochorismate | cytosol | 5.4.4.2 | menF [b2265] | -
Isochorismatase | H2O + Isochorismate => 2,3-Dihydro-2,3-dihydroxybenzoate + Pyruvate | cytosol | 3.3.2.1 | entB [b0595] | -
2,3-dihydro-2,3-dihydroxybenzoate dehydrogenase | 2,3-Dihydro-2,3-dihydroxybenzoate + NAD+ <=> 2,3-Dihydroxybenzoate + H+ + NADH | cytosol | 1.3.1.28 | entA [b0596] | -
2,3-dihydroxybenzoate adenylate synthase | 2,3-Dihydroxybenzoate + ATP C10H12N5O13P3 + H+ => (2,3-Dihydroxybenzoyl)adenylate + Diphosphate | cytosol | 2.7.7.58 | entE [b0594] | -
Enterochelin synthase | 3 (2,3-Dihydroxybenzoyl)adenylate + 3 L-seryl-AMP => 6 AMP C10H12N5O7P + Enterochelin + 9 H+ | cytosol | - | entD [b0583] | -
Malonyl-CoA methyltransferase | S-Adenosyl-L-methionine + Malonyl CoA C24H33N7O19P3S => S-Adenosyl-L-homocysteine + Malonyl-CoA methyl ester | cytosol | - | bioC [b0777] | -
3-Oxo-glutaryl-[ACP] methyl ester synthase | Malonyl-[acyl-carrier protein] + Malonyl-CoA methyl ester + H+ => CO2 + CoA + 3-Oxo-glutaryl-[acyl-carrier protein] methyl ester | cytosol | - | fabH [b1091] | -
3-Oxo-glutaryl-[ACP] methyl ester reductase | 3-Oxo-glutaryl-[acyl-carrier protein] methyl ester + H+ + NADPH => 3-Hydroxyglutaryl-[acyl-carrier protein] methyl ester + NADP+ | cytosol | - | fabG [b1093] | -
3-Oxo-glutaryl-[ACP] methyl ester dehydratase | 3-Hydroxyglutaryl-[acyl-carrier protein] methyl ester => Enoylglutaryl-[acyl-carrier protein] methyl ester + H2O | cytosol | 4.2.1.59 | fabZ [b0180] | -
Enoylglutaryl-[ACP] methyl ester reductase | Enoylglutaryl-[acyl-carrier protein] methyl ester + H+ + NADPH => Glutaryl-[acyl-carrier protein] methyl ester + NADP+ | cytosol | 1.3.1.10 | fabI [b1288] | -
3-Oxo-pimeloyl-[ACP] methyl ester synthase | Glutaryl-[acyl-carrier protein] methyl ester + Malonyl-[acyl-carrier protein] + H+ => Acyl carrier protein + CO2 + 3-Oxo-pimeloyl-[acyl-carrier protein] methyl ester | cytosol | - | fabB [b2323] | -
3-Oxo-pimeloyl-[ACP] methyl ester reductase | H+ + 3-Oxo-pimeloyl-[acyl-carrier protein] methyl ester + NADPH => 3-Hydroxypimeloyl-[acyl-carrier protein] methyl ester + NADP+ | cytosol | - | fabG [b1093] | -
3-Oxo-pimeloyl-[ACP] methyl ester dehydratase | 3-Hydroxypimeloyl-[acyl-carrier protein] methyl ester => Enoylpimeloyl-[acyl-carrier protein] methyl ester + H2O | cytosol | 4.2.1.59 | fabZ [b0180] | -
Enoylpimeloyl-[ACP] methyl ester reductase | Enoylpimeloyl-[acyl-carrier protein] methyl ester + H+ + NADPH => NADP+ + Pimeloyl-[acyl-carrier protein] methyl ester | cytosol | 1.3.1.10 | fabI [b1288] | -
Pimeloyl-[ACP] methyl ester esterase | H2O + Pimeloyl-[acyl-carrier protein] methyl ester => Methanol + Pimeloyl-[acyl-carrier protein] | cytosol | 3.1.1.85 | bioH [b3412] | -
3-methyl-2-oxobutanoate hydroxymethyltransferase | 3-Methyl-2-oxobutanoate + H2O + 5,10-Methylenetetrahydrofolate => 2-Dehydropantoate + 5,6,7,8-Tetrahydrofolate | cytosol | 2.1.2.11 | panB [b0134] | -
2-dehydropantoate 2-reductase | 2-Dehydropantoate + H+ + NADPH => (R)-Pantoate + NADP+ | cytosol | 1.1.1.169 | panE [b0425] or ilvC [b3774] | -
Nicotinamidase | H2O + Nicotinamide => Nicotinate + Ammonium | cytosol | 3.5.1.19 | pncA [b1768] | -
NAD kinase | ATP C10H12N5O13P3 + NAD+ => ADP C10H12N5O10P2 + H+ + NADP+ | cytosol | 2.7.1.23 | nadK [b2615] | -
NAD synthase (nh3) | ATP C10H12N5O13P3 + Deamino-NAD+ + Ammonium => AMP C10H12N5O7P + H+ + NAD+ + Diphosphate | cytosol | 6.3.1.5, 6.3.5.1 | nadE [b1740] | -
Octanoate non-lipoylated apo domain ligase | ATP C10H12N5O13P3 + Octanoate (n-C8:0) + H+ => AMP C10H12N5O7P + Octanoate (protein bound) + Diphosphate | cytosol | - | lplA [b4386] | -
(L-seryl)adenylate synthase | ATP C10H12N5O13P3 + H+ + L-Serine <=> Diphosphate + L-seryl-AMP | cytosol | - | entF [b0586] | -
S-Formylglutathione hydralase | S-Formylglutathione + H2O => Formate + Reduced glutathione + H+ | cytosol | 3.1.2.12 | frmB [b0355] or yeiG [b2154] | -
Thiamine kinase | ATP C10H12N5O13P3 + Thiamin => ADP C10H12N5O10P2 + H+ + Thiamin monophosphate | cytosol | 2.7.1.89 | thiK [b1106] | -
Thiamine-phosphate kinase | ATP C10H12N5O13P3 + Thiamin monophosphate => ADP C10H12N5O10P2 + Thiamine diphosphate | cytosol | 2.7.4.16 | thiL [b0417] | -